One subsystem of Path2Models BMID000000141658, a genome-scale metabolic model of Pseudomonas fulva (strain 12-X): 1 reaction.
The model assigns no subsystems; reactions are grouped by the KEGG pathway of their KEGG reaction, so a group may be only a fragment of its pathway. Arrows are two-way because the pipeline did not curate directions.

1. chorismate hydroxymutase, EC 5.4.4.2, 5.4.99.6
   chorismate(2-) <-> isochorismate(2-)  (intracellular)

Subsystem: Biosynthesis of siderophore group nonribosomal peptides